Genome-scale model of Yarrowia lipolytica W29 (yhong075-sketch/iyali26_gem): Transport, mitochondrion to mitochondrial membrane
Organism: Yarrowia lipolytica
6 reactions.

- H+_p+1 [mitochondria] <=> H+_p+1 [mitochondrial membrane]. H+ transport, mitochondrion-mitochondrial membrane, no gene assigned.
- glycerol 3-phosphate [mitochondria] <=> glycerol 3-phosphate [mitochondrial membrane]. glycerol 3-phosphate transport, mitochondrion-mitochondrial membrane, no gene assigned.
- CMP [mitochondria] <=> CMP [mitochondrial membrane]. CMP transport, mitochondrion-mitochondrial membrane, no gene assigned.
- CTP [mitochondria] <=> CTP [mitochondrial membrane]. CTP transport, mitochondrion-mitochondrial membrane, no gene assigned.
- phosphate [mitochondria] <=> phosphate [mitochondrial membrane]. phosphate transport, mitochondrion-mitochondrial membrane, no gene assigned.
- diphosphate [mitochondria] <=> diphosphate [mitochondrial membrane]. diphosphate transport, mitochondrion-mitochondrial membrane, no gene assigned.